DL (cumbof/muODE): tetrahydromonapterin biosynthesis
Organism: an organism or community that the file does not name
5 reactions and 1 gene.

1. GTP 7,8-8,9-dihydrolase (rxn00299_c0), EC 3.5.4.16
   H2O + GTP → 2 H+ + Formate + 7,8-Dihydroneopterin 3'-triphosphate  (cytosol)
   Genes: CP102280_1_2438

2. formamidopyrimidine nucleoside triphosphate amidohydrolase (rxn03419_c0), EC 3.5.4.16
   H2O + Formamidopyrimidine nucleoside triphosphate ⇌ H+ + Formate + 2,5-Diaminopyrimidine nucleoside triphosphate  (cytosol)
   Genes: CP102280_1_2438

3. 2,5-Diaminopyrimidine nucleoside triphosphate mutase (rxn03421_c0), EC 3.5.4.16
   2,5-Diaminopyrimidine nucleoside triphosphate ⇌ 2,5-Diamino-6-(5'-triphosphoryl-3',4'-trihydroxy-2'-oxopentyl)- amino-4-oxopyrimidine  (cytosol)
   Genes: CP102280_1_2438

4. 2-Amino-4-hydroxy-6-(erythro-1,2,3-trihydroxypropyl) dihydropteridine triphosphate hydrolase (rxn03174_c0), EC 3.5.4.16
   2,5-Diamino-6-(5'-triphosphoryl-3',4'-trihydroxy-2'-oxopentyl)- amino-4-oxopyrimidine → H2O + 7,8-Dihydroneopterin 3'-triphosphate  (cytosol)
   Genes: CP102280_1_2438

5. GTP 8,9-hydrolase (rxn00302_c0), EC 3.5.4.16
   H2O + GTP → H+ + Formamidopyrimidine nucleoside triphosphate  (cytosol)
   Genes: CP102280_1_2438